One subsystem of 28189.7 (emmamglass/PATHGENN), a genome-scale metabolic model of Capnocytophaga cynodegmi: 7 reactions and 6 genes.
The model file names no subsystems; reactions are grouped by the subsystem or pathway that their identifiers have in BiGG, VMH, KEGG or MetaCyc, so a group may be only a fragment of its pathway.
Identifiers like ccyn:CGC48_04755 are KEGG genes, often of other species, which seem to stand in for this genome's matching genes.

1. D-glucuronate aldose-ketose-isomerase, EC 5.3.1.12
   beta-D-Glucuronic acid <=> D-Fructuronate  (cytosol)
   Genes: ccyn:CGC48_04755

2. D-Galacturonate aldose-ketose-isomerase, EC 5.3.1.12
   galacturonate <=> D-Tagaturonate  (cytosol)
   Genes: ccyn:CGC48_04755

3. L-Xylulose 1-Phosphate Glycolaldehyde-Lyase (Glycerone-Phosphate-Forming), EC 4.1.2.19
   L-Xylulose 1-phosphate <=> Glycolaldehyde + Glycerone-phosphate  (cytosol)
   Genes: ccyn:CGC48_07880

4. GALU, EC 2.7.7.9
   UTP + Glucose-1-phosphate <=> PPi + UDP-glucose  (cytosol)
   Genes: gca:Galf_1200

5. D-mannonate hydro-lyase, EC 4.2.1.8
   D-Mannonate => H2O + 2-keto-3-deoxygluconate  (cytosol)
   Genes: ccyn:CGC48_04760

6. 2-Dehydro-3-deoxy-D-gluconate:NAD+ 5-oxidoreductase, EC 1.1.1.125, 1.1.1.127
   2-keto-3-deoxygluconate + NAD <=> 2,5-Diketo-3-deoxy-D-gluconate + NADH + H+  (cytosol)
   Genes: pmo:Pmob_0444

7. L-ribulose-5-phosphate 4-epimerase, EC 5.1.3.4
   L-ribulose-5-phosphate <=> D-Xylulose5-phosphate  (cytosol)
   Genes: myr:MYRA21_3191

Subsystem: Pentose and glucuronate interconversions